Path2Models BMID000000142505: Dioxin degradation
Organism: Brachyspira pilosicoli WesB
1 reaction and 1 gene.
The model assigns no subsystems; reactions are grouped by the KEGG pathway of their KEGG reaction, so a group may be only a fragment of its pathway. Arrows are two-way because the pipeline did not curate directions.

1. acetaldehyde:NAD+ oxidoreductase (CoA-acetylating), EC 1.2.1.10
   H(+) + NADH(2-) + acetyl-CoA(4-) <=> CoA + acetaldehyde + NAD(+)  (intracellular)
   Genes: WESB_0505
   KEGG R00228